One subsystem of iCHO1766 (KontoravdiLab/Bilevel-strain-design), a genome-scale metabolic model of an organism or community that the file does not name: 7 reactions and 10 genes.

reaction | equation | compartment | EC | gene rule | PMID
FAD diphosphatase | H2O + FAD → 2 H+ + AMP(2-) + FMN | extracellular space | 3.6.1.18, 3.6.1.9 | 100750518 | -
ferroxidase | O2 + 4 H+ + 4 Fe2+ → 2 H2O + 4 Fe3+ | cytosol | 1.16.3.1 | (100753849) or (100753439) or (100689102 and (100753846 or 100764157)) | -
FAD diphosphatase | H2O + FAD → 2 H+ + AMP(2-) + FMN | cytosol | 3.6.1.18, 3.6.1.9 | 100750518 | -
acid phosphatase (FMN) | H2O + FMN → phosphate + Riboflavin | cytosol | 3.1.3.102, 3.1.3.2 | (100773599) or (100763644) | -
riboflavin kinase | ATP(4-) + Riboflavin → H+ + ADP(3-) + FMN | cytosol | 2.7.1.26 | 100767410 | -
FMN adenylyltransferase | H+ + ATP(4-) + FMN → Diphosphate(3-) + FAD | cytosol | 2.7.7.2 | 100774575 | -
RE3347 | H+ + NADH(2-) + FAD ⇌ NAD(1-) + FADH2 | cytosol | - | - | -

Genes: 100773599, 100763644, 100750518, 100753849, 100753439, 100689102, 100753846, 100764157, 100767410, 100774575

Subsystem: VITAMIN B2 METABOLISM